One subsystem of B_producta (DriesClose/Validation-PaRMMoSaHN), a genome-scale metabolic model of an organism or community that the file does not name: 60 reactions and 5 genes.

1. Succinyl-CoA:acetyl-CoA C-acyltransferase, EC 2.3.1.9, 2.3.1.16
   CoA + 3-Oxoadipyl-CoA => Acetyl-CoA + Succinyl-CoA  (cytosol)
   Genes: OCPOBL_18985

2. acetyl-CoA:propanoyl-CoA 2-C-acetyltransferase, EC 2.3.1.9, 2.3.1.16
   Acetyl-CoA + Propionyl-CoA <=> CoA + 2-Methylacetoacetyl-CoA  (cytosol)
   Genes: OCPOBL_18985

3. butanoyl-CoA:acetyl-CoA C-butanoyltransferase, EC 2.3.1.9, 2.3.1.16
   Acetyl-CoA + Butyryl-CoA <=> CoA + 3-Oxohexanoyl-CoA  (cytosol)
   Genes: OCPOBL_18985

4. (S)-Hydroxyhexanoyl-CoA:NAD+ oxidoreductase, EC 1.1.1.35
   NAD + (S)-Hydroxyhexanoyl-CoA <=> H+ + NADH + 3-Oxohexanoyl-CoA  (cytosol)
   Genes: OCPOBL_18975

5. Octanoyl-CoA:acetyl-CoA C-acyltransferase, EC 2.3.1.9, 2.3.1.16
   Acetyl-CoA + Octanoyl-CoA <=> CoA + 3-Oxodecanoyl-CoA  (cytosol)
   Genes: OCPOBL_18985

6. (S)-Hydroxydecanoyl-CoA:NAD+ oxidoreductase, EC 1.1.1.35
   NAD + (S)-Hydroxydecanoyl-CoA <=> H+ + NADH + 3-Oxodecanoyl-CoA  (cytosol)
   Genes: OCPOBL_18975

7. myristoyl-CoA:acetylCoA C-myristoyltransferase, EC 2.3.1.9, 2.3.1.16
   Acetyl-CoA + Myristoyl-CoA <=> CoA + 3-Oxopalmitoyl-CoA  (cytosol)
   Genes: OCPOBL_18985

8. (S)-3-Hydroxyhexadecanoyl-CoA:NAD+ oxidoreductase, EC 1.1.1.35
   NAD + (S)-3-Hydroxyhexadecanoyl-CoA <=> H+ + NADH + 3-Oxopalmitoyl-CoA  (cytosol)
   Genes: OCPOBL_18975

9. Decanoyl-CoA:acetyl-CoA C-acyltransferase, EC 2.3.1.9, 2.3.1.16
   Acetyl-CoA + Decanoyl-CoA <=> CoA + 3-Oxododecanoyl-CoA  (cytosol)
   Genes: OCPOBL_18985

10. (S)-3-Hydroxydodecanoyl-CoA:NAD+ oxidoreductase, EC 1.1.1.35
   NAD + (S)-3-Hydroxydodecanoyl-CoA <=> H+ + NADH + 3-Oxododecanoyl-CoA  (cytosol)
   Genes: OCPOBL_18975

11. Hexanoyl-CoA:acetyl-CoA C-acyltransferase, EC 2.3.1.9, 2.3.1.16
   Acetyl-CoA + Hexanoyl-CoA <=> CoA + 3-Oxooctanoyl-CoA  (cytosol)
   Genes: OCPOBL_18985

12. (S)-Hydroxyoctanoyl-CoA:NAD+ oxidoreductase, EC 1.1.1.35
   NAD + (S)-Hydroxyoctanoyl-CoA <=> H+ + NADH + 3-Oxooctanoyl-CoA  (cytosol)
   Genes: OCPOBL_18975

13. rxn03796, EC 2.3.1.9, 2.3.1.16
   CoA + Benzoyl acetyl-CoA <=> H+ + Acetyl-CoA + Benzoyl-CoA  (cytosol)
   Genes: OCPOBL_18985

14. Acyl-CoA:acetyl-CoA C-acyltransferase, EC 2.3.1.9, 2.3.1.16
   Acetyl-CoA + Acyl-CoA <=> CoA + 3-Oxoacyl-CoA  (cytosol)
   Genes: OCPOBL_18985

15. (3S)-3-Hydroxyacyl-CoA:NAD+ oxidoreductase, EC 1.1.1.35
   NAD + (S)-3-Hydroxyacyl-CoA <=> H+ + NADH + 3-Oxoacyl-CoA  (cytosol)
   Genes: OCPOBL_18975

16. Lauroyl-CoA:acetyl-CoA C-acyltransferase, EC 2.3.1.9, 2.3.1.16
   Acetyl-CoA + Lauroyl-CoA <=> CoA + 3-Oxotetradecanoyl-CoA  (cytosol)
   Genes: OCPOBL_18985

17. (S)-3-Hydroxytetradecanoyl-CoA:NAD+ oxidoreductase, EC 1.1.1.35
   H+ + NADH + 3-Oxotetradecanoyl-CoA => NAD + (S)-3-Hydroxytetradecanoyl-CoA  (cytosol)
   Genes: OCPOBL_18975

18. (S)-3-Hydroxytetradecanoyl-CoA hydro-lyase, EC 4.2.1.74
   (S)-3-Hydroxytetradecanoyl-CoA <=> H2O + (2E)-Tetradecenoyl-CoA  (cytosol)
   Genes: OCPOBL_18980

19. rxn07681, EC 2.3.1.9, 2.3.1.16
   Acetyl-CoA + OPC6-CoA <=> CoA + 3-Oxo-OPC8-CoA  (cytosol)
   Genes: OCPOBL_18985

20. rxn07680, EC 1.1.1.35
   NAD + 3-Hydroxy-OPC8-CoA <=> H+ + NADH + 3-Oxo-OPC8-CoA  (cytosol)
   Genes: OCPOBL_18975

21. rxn07685, EC 2.3.1.9, 2.3.1.16
   Acetyl-CoA + OPC4-CoA <=> CoA + 3-Oxo-OPC6-CoA  (cytosol)
   Genes: OCPOBL_18985

22. rxn07684, EC 1.1.1.35
   NAD + 3-Hydroxy-OPC6-CoA <=> H+ + NADH + 3-Oxo-OPC6-CoA  (cytosol)
   Genes: OCPOBL_18975

23. rxn07689, EC 2.3.1.9, 2.3.1.16
   Acetyl-CoA + (+)-7-Isojasmonic acid CoA <=> CoA + 3-Oxo-OPC4-CoA  (cytosol)
   Genes: OCPOBL_18985

24. rxn07688, EC 1.1.1.35
   NAD + 3-Hydroxy-OPC4-CoA <=> H+ + NADH + 3-Oxo-OPC4-CoA  (cytosol)
   Genes: OCPOBL_18975

25. rxn07727, EC 2.3.1.9, 2.3.1.16
   Acetyl-CoA + (4Z,7Z,10Z,13Z,16Z,19Z)-Docosahexaenoyl-CoA <=> CoA + (6Z,9Z,12Z,15Z,18Z,21Z)-3-Oxotetracosahexa-6,9,12,15,18,21-enoyl-CoA  (cytosol)
   Genes: OCPOBL_18985

26. rxn07743, EC 2.3.1.9, 2.3.1.16
   Acetyl-CoA + (4Z,7Z,10Z,13Z,16Z)-Docosapentaenoyl-CoA <=> CoA + (6Z,9Z,12Z,15Z,18Z)-3-Oxotetracosapenta-6,9,12,15,18-enoyl-CoA  (cytosol)
   Genes: OCPOBL_18985

27. 7-methyl-3-oxo-6-octenoyl-CoA:acetyl-CoA C-acyltransferase, EC 2.3.1.9, 2.3.1.16
   CoA + 7-Methyl-3-oxo-6-octenoyl-CoA <=> Acetyl-CoA + 5-Methylhex-4-enoyl-CoA  (cytosol)
   Genes: OCPOBL_18985

28. 3-methylcrotonyl-CoA:acetyl-CoA C-acyltransferase, EC 2.3.1.9, 2.3.1.16
   CoA + 5-Methyl-3-oxo-4-hexenoyl-CoA <=> H+ + Acetyl-CoA + Dimethylacryloyl-CoA  (cytosol)
   Genes: OCPOBL_18985

29. 3-Hydroxyisopentyl-CoA hydro-lyase, EC 4.2.1.17
   3-Hydroxyisovaleryl-CoA <=> H2O + H+ + Dimethylacryloyl-CoA  (cytosol)
   Genes: OCPOBL_18980

30. (S)-3-Hydroxybutanoyl-CoA:NAD+ oxidoreductase, EC 1.1.1.35
   NAD + (S)-3-Hydroxybutyryl-CoA <=> H+ + NADH + Acetoacetyl-CoA  (cytosol)
   Genes: OCPOBL_18975

31. 3-Hydroxypropionyl-CoA hydro-lyase, EC 4.2.1.116
   3-Hydroxypropanoyl-CoA <=> H2O + Acrylyl-CoA  (cytosol)
   Genes: OCPOBL_18980

32. (S)-3-Hydroxydodecanoyl-CoA hydro-lyase, EC 4.2.1.74
   (S)-3-Hydroxydodecanoyl-CoA <=> H2O + (2E)-Dodecenoyl-CoA  (cytosol)
   Genes: OCPOBL_18980

33. (2S,3S)-3-Hydroxy-2-methylbutanoyl-CoA hydro-liase, EC 4.2.1.17
   2-methyl-3-hydroxy-butyryl-CoA <=> H2O + Tiglyl-CoA  (cytosol)
   Genes: OCPOBL_18980

34. Enoyl-CoA-hydratase-1, EC 4.2.1.17
   H2O + H+ + Tiglyl-CoA <=> 3-Hydroxy-2-methyl-butyryl-CoA  (cytosol)
   Genes: OCPOBL_18980

35. (S)-3-Hydroxyisobutyryl-CoA hydro-lyase, EC 4.2.1.17
   H2O + Methacrylyl-CoA <=> (S)-3-Hydroxyisobutyryl-CoA  (cytosol)
   Genes: OCPOBL_18980

36. (S)-3-Hydroxyhexadecanoyl-CoA hydro-lyase, EC 4.2.1.74
   (S)-3-Hydroxyhexadecanoyl-CoA <=> H2O + (2E)-Hexadecenoyl-CoA  (cytosol)
   Genes: OCPOBL_18980

37. (S)-Hydroxydecanoyl-CoA hydro-lyase, EC 4.2.1.74
   (S)-Hydroxydecanoyl-CoA <=> H2O + (2E)-Decenoyl-CoA  (cytosol)
   Genes: OCPOBL_18980

38. (S)-Hydroxyoctanoyl-CoA hydro-lyase, EC 4.2.1.74
   (S)-Hydroxyoctanoyl-CoA <=> H2O + (2E)-Octenoyl-CoA  (cytosol)
   Genes: OCPOBL_18980

39. (S)-Hydroxyhexanoyl-CoA hydro-lyase, EC 4.2.1.74
   (S)-Hydroxyhexanoyl-CoA <=> H2O + (2E)-Hexenoyl-CoA  (cytosol)
   Genes: OCPOBL_18980

40. 3alpha,7alpha,24-trihydroxy-5beta-cholestanoyl-CoA:NAD+ oxidoreductase, EC 1.1.1.35
   NAD + 3alpha,7alpha,24-Trihydroxy-5beta-cholestanoyl-CoA <=> H+ + NADH + 3alpha,7alpha-Dihydroxy-5beta-24-oxocholestanoyl-CoA  (cytosol)
   Genes: OCPOBL_18975

41. acetyl-CoA C-acyltransferase, putative / 3-ketoacyl-CoA thiolase, putative, EC 2.3.1.9, 2.3.1.16
   CoA + 3alpha,7alpha-Dihydroxy-5beta-24-oxocholestanoyl-CoA => Propionyl-CoA + Chenodeoxyglycocholoyl-CoA  (cytosol)
   Genes: OCPOBL_18985

42. 3alpha,7alpha,12alpha,24-tetrahydroxy-5beta-cholestanoyl-CoA:NAD+ oxidoreductase, EC 1.1.1.35
   NAD + 3alpha,7alpha,12alpha,24-Tetrahydroxy-5beta-cholestanoyl-CoA <=> H+ + NADH + 3alpha,7alpha,12alpha-Trihydroxy-5beta-24-oxocholestanoyl-CoA  (cytosol)
   Genes: OCPOBL_18975

43. 3alpha,7alpha,12alpha,24-tetrahydroxy-5beta-cholestanoyl-CoA:NAD+ oxidoreductase, EC 1.1.1.35
   NAD + (24R,25R)-3alpha,7alpha,12alpha,24-Tetrahydroxy-5beta-cholestan-26- oyl-CoA <=> H+ + NADH + 3alpha,7alpha,12alpha-Trihydroxy-5beta-24-oxocholestanoyl-CoA  (cytosol)
   Genes: OCPOBL_18975

44. (3S)-3-Hydroxyacyl-CoA:NAD+ oxidoreductase, EC 1.1.1.35
   NAD + (Hydroxymethylphenyl)succinyl-CoA <=> H+ + NADH + Benzoylsuccinyl-CoA  (cytosol)
   Genes: OCPOBL_18975

45. cis-2-Methyl-5-isopropylhexa-2,5-dienoyl-CoA hydro-lyase, EC 4.2.1.17
   H2O + cis-2-Methyl-5-isopropylhexa-2,5-dienoyl-CoA <=> 3-Hydroxy-2,6-dimethyl-5-methylene-heptanoyl-CoA  (cytosol)
   Genes: OCPOBL_18980

46. trans-2-Methyl-5-isopropylhexa-2,5-dienoyl-CoA hydro-lyase, EC 4.2.1.17
   H2O + trans-2-Methyl-5-isopropylhexa-2,5-dienoyl-CoA <=> 3-Hydroxy-2,6-dimethyl-5-methylene-heptanoyl-CoA  (cytosol)
   Genes: OCPOBL_18980

47. (S)-3-hydroxyacyl-CoA:NAD+ oxidoreductase, EC 1.1.1.35
   H+ + NADH + 3-Oxoadipyl-CoA => NAD + (3S)-3-Hydroxyadipyl-CoA  (cytosol)
   Genes: OCPOBL_18975

48. (3S)-3-hydroxyacyl-CoA hydro-lyase, EC 4.2.1.17
   H2O + 5-Carboxy-2-pentenoyl-CoA <=> H+ + (3S)-3-Hydroxyadipyl-CoA  (cytosol)
   Genes: OCPOBL_18980

49. (3S)-3-Hydroxyacyl-CoA hydro-lyase, EC 4.2.1.74
   (S)-3-Hydroxyacyl-CoA <=> H2O + trans-2-Enoyl-CoA  (cytosol)
   Genes: OCPOBL_18980

50. (3R)-3-Hydroxyacyl-CoA hydro-lyase, EC 4.2.1.17
   (R)-3-Hydroxyacyl-CoA <=> H2O + cis-2,3-Dehydroacyl-CoA  (cytosol)
   Genes: OCPOBL_18980

51. rxn07679, EC 4.2.1.74
   3-Hydroxy-OPC8-CoA <=> H2O + trans-2-Enoyl-OPC8-CoA  (cytosol)
   Genes: OCPOBL_18980

52. rxn07683, EC 4.2.1.74
   3-Hydroxy-OPC6-CoA <=> H2O + trans-2-Enoyl-OPC6-CoA  (cytosol)
   Genes: OCPOBL_18980

53. rxn07687, EC 4.2.1.74
   3-Hydroxy-OPC4-CoA <=> H2O + trans-2-Enoyl-OPC4-CoA  (cytosol)
   Genes: OCPOBL_18980

54. 3-hydroxy-5-methylhex-4-enoyl-CoA hydro-lyase, EC 4.2.1.17
   H2O + (2E)-5-Methylhexa-2,4-dienoyl-CoA <=> 3-Hydroxy-5-methylhex-4-enoyl-CoA  (cytosol)
   Genes: OCPOBL_18980

55. 3-hydroxy-5-methylhex-4-enoyl-CoA:NAD+ oxidoreductase, EC 1.1.1.35
   NAD + 3-Hydroxy-5-methylhex-4-enoyl-CoA <=> H+ + NADH + 5-Methyl-3-oxo-4-hexenoyl-CoA  (cytosol)
   Genes: OCPOBL_18975

56. 3-hydroxyacyl-CoA dehydratase (3-hydroxyoctadecanoyl-CoA), EC 4.2.1.17
   (S)-3-Hydroxyoctadecanoyl-CoA <=> H2O + (2E)-Octadecenoyl-CoA  (cytosol)
   Genes: OCPOBL_18980

57. 3-hydroxyacyl-CoA dehydrogenase (3-oxooctadecanoyl-CoA), EC 1.1.1.35
   NAD + (S)-3-Hydroxyoctadecanoyl-CoA => H+ + NADH + 3-Oxostearoyl-CoA  (cytosol)
   Genes: OCPOBL_18975

58. 3-ketoacyl-CoA thiolase, EC 2.3.1.9, 2.3.1.16
   CoA + 3-Oxostearoyl-CoA => H+ + Acetyl-CoA + Palmitoyl-CoA  (cytosol)
   Genes: OCPOBL_18985

59. Enoyl-CoA hydratase, EC 4.2.1.17
   H2O + H+ + Methacrylyl-CoA <=> 3-Hydroxyisobutyryl-CoA  (cytosol)
   Genes: OCPOBL_18980

60. 3-Hydroxy-2-methylpropanoate:NAD+ oxidoreductase, EC 1.1.1.35
   NAD + (2R)-3-hydroxy-2-methylpropanoate <=> H+ + NADH + (2S)-2-methyl-3-oxopropanoate  (cytosol)
   Genes: OCPOBL_06065 or OCPOBL_13295 or OCPOBL_18975

Subsystem: fatty acid beta-oxidation I